# Nitrogen cycle - Paenibacillus durus
KEGG pathway pdu01310
Organism: Paenibacillus durus (Prokaryotes > Bacteria > Bacilli > Paenibacillus)
The steps and any description are KEGG's general ones. This genome's genes are matched to them by orthology.
Class: Pathway map

## Assimilatory nitrate reduction, nitrate => ammonia (module M00531, partly present)
(1) Nitrate => Nitrite. Reaction R00791 or R00794 or R00796 or R00798. No gene is listed for this step.
(2) Nitrite => Ammonia. Ammonia + 2 H2O + 6 Oxidized ferredoxin <=> Nitrite + 6 Reduced ferredoxin + 6 H+ (R00790, EC 1.7.7.1). Catalysed by ferredoxin-nitrite reductase: PDUR_24960. Alternatively: Ammonia + 3 NAD+ + 2 H2O <=> Nitrite + 3 NADH + 3 H+ (R00787, EC 1.7.1.4). Catalysed by nitrite reductase [NAD(P)H] small subunit: PDUR_13450, PDUR_18590; nitrite reductase [NAD(P)H] large subunit: PDUR_13445, PDUR_18595. Alternatively: Ammonia + 3 NADP+ + 2 H2O <=> Nitrite + 3 NADPH + 3 H+ (R00789, EC 1.7.1.4). Catalysed by nitrite reductase [NAD(P)H] small subunit: PDUR_13450, PDUR_18590; nitrite reductase [NAD(P)H] large subunit: PDUR_13445, PDUR_18595.

## Further reactions
* Nitrogen => Ammonia. 16 ATP + Nitrogen + 8 Reduced ferredoxin + 8 H+ + 16 H2O <=> 16 Orthophosphate + 16 ADP + 8 Oxidized ferredoxin + 2 Ammonia + Hydrogen (R05185, EC 1.18.6.1). Catalysed by nitrogenase molybdenum-iron protein alpha chain: PDUR_05245, PDUR_13305, PDUR_14580, PDUR_15995, PDUR_21160; nitrogenase iron protein NifH: nifH (PDUR_06415), PDUR_13315, nifH (PDUR_21165), nifH (PDUR_23005), PDUR_23480; nitrogenase molybdenum-iron protein beta chain: PDUR_05240, PDUR_11850, PDUR_13300, PDUR_14575, PDUR_15990, PDUR_21155.
* Nitrogen => Ammonia. 12 Reduced ferredoxin + 12 H+ + Nitrogen + 40 ATP + 40 H2O <=> 12 Oxidized ferredoxin + 3 Hydrogen + 2 Ammonia + 40 ADP + 40 Orthophosphate (R12084, EC 1.18.6.2). Catalysed by vanadium-dependent nitrogenase alpha chain: PDUR_11790; vanadium-dependent nitrogenase beta chain: PDUR_11800; vanadium nitrogenase delta subunit: PDUR_11795; vanadium nitrogenase iron protein: nifH (PDUR_11785).

## Modules complete in this genome
* Nitrogen fixation, nitrogen => ammonia (M00175)
